metaCycRxns (SysBioChalmers/RAVEN): L-ascorbate biosynthesis V
Organism: an organism or community that the file does not name
7 reactions.

1. UDPglucuronate 4-epimerase (UDP-GLUCURONATE-4-EPIMERASE-RXN), EC 5.1.3.6
   UDPglucuronate ⇌ UDPgalacturonate

2. alpha-D-galacturonate 1-phosphate synthase (RXN-11147)
   UDPgalacturonate → D-Galacturonate 1-phosphate

3. alpha-D-galacturonate 1-phosphate phosphatase (RXN-11150)
   D-Galacturonate 1-phosphate + H2O → D-Galacturonate + Phosphate
   Evidence: PMID 18460785

4. RXN-14753
   D-Galacturonate (D-Galactopyranuronate) ⇌ D-Galacturonate (CPD-15633)

5. rxn07491 (RXN-11151), EC 1.1.1.365
   D-Galacturonate + NADPH + H+ → L-Galactonate + NADP
   Evidence: PMID 17090924, 12524550

6. rxn07495 (RXN-11152)
   L-Galactonate + H+ ⇌ L-Galactono-1,4-lactone + H2O
   Evidence: PMID 18782759

7. L-galactono-1,4-lactone dehydrogenase (RXN-11153)
   an oxidized electron carrier + L-Galactono-1,4-lactone → L-Ascorbate + A(H2) + H+
   Evidence: PMID 18460785